Core_model_1_0_0_alpha (Subasree514/Flux_Simulations): L-isoleucine biosynthesis I (from threonine)
Organism: an organism or community that the file does not name
6 reactions.

1. BRANCHED-CHAINAMINOTRANSFERILEU-RXN:Branched-chain amino acid aminotransferase (BRANCHED_CHAINAMINOTRANSFERILEU_RXN_m), EC 2.6.1.42
   2-KETOGLUTARATE + L-Isoleucine <-> L-Glutamate + 2-KETO-3-METHYL-VALERATE  (mitochondrion)

2. BRANCHED-CHAINAMINOTRANSFERILEU-RXN:Branched-chain amino acid aminotransferase (BRANCHED_CHAINAMINOTRANSFERILEU_RXN_p), EC 2.6.1.42
   L-Isoleucine + 2-KETOGLUTARATE <-> L-Glutamate + 2-KETO-3-METHYL-VALERATE  (plastid)

3. THREDEHYD-RXN:Threonine dehydratase (THREDEHYD_RXN_p), EC 4.3.1.19
   L-Threonine -> 2-OXOBUTANOATE + NH3  (plastid)

4. ACETOOHBUTSYN-RXN:Acetolactate synthase (ACETOOHBUTSYN_RXN_p), EC 2.2.1.6
   H+ + Pyruvate + 2-OXOBUTANOATE -> 2-ACETO-2-HYDROXY-BUTYRATE + CARBON-DIOXIDE  (plastid)

5. ACETOOHBUTREDUCTOISOM-RXN:Ketol-acid reductoisomerase (ACETOOHBUTREDUCTOISOM_RXN_p), EC 1.1.1.86
   H+ + 2-ACETO-2-HYDROXY-BUTYRATE + NADPH -> NADP + 1-KETO-2-METHYLVALERATE  (plastid)

6. DIHYDROXYMETVALDEHYDRAT-RXN:Dihydroxy-acid dehydratase (DIHYDROXYMETVALDEHYDRAT_RXN_p), EC 4.2.1.9
   1-KETO-2-METHYLVALERATE -> H2O + 2-KETO-3-METHYL-VALERATE  (plastid)